Cardiolipin Biosynthesis CL(8:0/15:0/15:0/i-21:0) (SMP0310806)

Organism: Mus musculus
Category: Metabolite Pathway / Metabolic

Description
Cardiolipin (CL) is an important component of the inner mitochondrial membrane where it constitutes about 20% of the total lipid composition. It is essential for the optimal function of numerous enzymes that are involved in mitochondrial energy metabolism (Wikipedia). Cardiolipin biosynthesis occurs mainly in the mitochondria, but there also exists an alternative synthesis route for CDP-diacylglycerol that takes place in the endoplasmic reticulum. This second route may supplement this pathway. All membrane-localized enzymes are coloured dark green in the image. First, dihydroxyacetone phosphate (or glycerone phosphate) from glycolysis is used by the cytosolic enzyme glycerol-3-phosphate dehydrogenase [NAD(+)] to synthesize sn-glycerol 3-phosphate. Second, the mitochondrial outer membrane enzyme glycerol-3-phosphate acyltransferase esterifies an acyl-group to the sn-1 position of sn-glycerol 3-phosphate to form 1-acyl-sn-glycerol 3-phosphate (lysophosphatidic acid or LPA). Third, the enzyme 1-acyl-sn-glycerol-3-phosphate acyltransferase converts LPA into phosphatidic acid (PA or 1,2-diacyl-sn-glycerol 3-phosphate) by esterifying an acyl-group to the sn-2 position of the glycerol backbone. PA is then transferred to the inner mitochondrial membrane to continue cardiolipin synthesis. Fourth, magnesium-dependent phosphatidate cytidylyltransferase catalyzes the conversion of PA into CDP-diacylglycerol. Fifth, CDP-diacylglycerol--glycerol-3-phosphate 3-phosphatidyltransferase synthesizes phosphatidylglycerophosphate (PGP). Sixth, phosphatidylglycerophosphatase and protein-tyrosine phosphatase dephosphorylates PGP to form phosphatidylglycerol (PG). Last, cardiolipin synthase catalyzes the synthesis of cardiolipin by transferring a phosphatidyl group from a second CDP-diacylglycerol to PG. It requires a divalent metal cation cofactor.

Reactions among these elements
1. Dihydroxyacetone phosphate + NADH => Glycerol 3-phosphate + NAD; catalysed by Glycerol-3-phosphate dehydrogenase [NAD(+)], cytoplasmic (Gpd1)
2. Octanoyl-CoA + Glycerol 3-phosphate => Coenzyme A + LysoPA(8:0/0:0); catalysed by Glycerol-3-phosphate acyltransferase (Gpam)
3. LysoPA(8:0/0:0) + Pentadecanoyl-CoA => Coenzyme A + PA(8:0/15:0); catalysed by 1-Acyl-sn-glycerol-3-phosphate acyltransferase epsilon

Proteins
Glycerol-3-phosphate dehydrogenase [NAD(+)], cytoplasmic (Gpd1, P13707); Glycerol-3-phosphate dehydrogenase [NAD(+)], cytoplasmic (Gpd1, Q5DTS5); 1-Acyl-sn-glycerol-3-phosphate acyltransferase epsilon (Agpat5, Q9D1E8); 1-acyl-sn-glycerol-3-phosphate acyltransferase epsilon (Agpat5, Q8CGN6); Phosphatidate cytidylyltransferase 2 (Cds2, Q99L43); Phosphatidate cytidylyltransferase 2 (Cds2, Q6NSU1); CDP-diacylglycerol--glycerol-3-phosphate 3-phosphatidyltransferase, mitochondrial (Pgs1, Q8BHF7); CDP-diacylglycerol--glycerol-3-phosphate 3-phosphatidyltransferase, mitochondrial (Pgs1, Q8R4R7); Phosphatidylglycerophosphatase and protein-tyrosine phosphatase 1 (Ptpmt1, Q66GT5); Phosphatidylglycerophosphatase and protein-tyrosine phosphatase 1 (Ptpmt1, Q9D622); Glycerol-3-phosphate acyltransferase; Cardiolipin synthase

Genes in the diagram
Gpam, Crls1

Metabolites
Coenzyme A; Cytidine monophosphate; Cytidine triphosphate; Dihydroxyacetone phosphate; Glycerol 3-phosphate; Hydrogen Ion; LysoPA(8:0/0:0); NAD; NADH; Octanoyl-CoA; PA(8:0/15:0); Pentadecanoyl-CoA; PG(16:0/16:0); Phosphate; Pyrophosphate; Water

References
PMID 3027100, PMID 3755721, PMID 3015943, PMID 1721057, PMID 16682971, PMID 16141072